One subsystem of GCA_001025215.1 (dienerlab/2026_strain_course), a genome-scale metabolic model of an organism or community that the file does not name: 27 reactions and 4 genes.

- O2 + L-Malate → H2O2 + Oxaloacetate in the cytosol. (S)-Malate:oxygen oxidoreductase (EC 1.1.5.4), no gene assigned. KEGG R00360; MetaNetX MNXR101715.
- H2O + Acetyl-CoA + Oxaloacetate → H+ + CoA + Citrate in the cytosol. acetyl-CoA:oxaloacetate C-acetyltransferase (thioester-hydrolysing) (EC 2.3.3.3, 2.3.3.16, 2.3.3.1), encoded by AP012330_1_484. KEGG R00351; MetaNetX MNXR96920.
- Citrate ⇌ Isocitrate in the cytosol. citrate hydroxymutase (EC 4.2.1.3), encoded by AP012330_1_1212. KEGG R01324; MetaNetX MNXR95384.
- NADP + Isocitrate → CO2 + NADPH + 2-Oxoglutarate in the cytosol. Isocitrate:NADP+ oxidoreductase (decarboxylating) (EC 1.1.1.42), encoded by AP012330_1_877. KEGG R00267; MetaNetX MNXR100781.
- NADP + Isocitrate ⇌ H+ + NADPH + Oxalosuccinate in the cytosol. Isocitrate:NADP+ oxidoreductase (decarboxylating) (EC 1.1.1.42), encoded by AP012330_1_877. KEGG R01899; MetaNetX MNXR105340.
- H+ + Oxalosuccinate → CO2 + 2-Oxoglutarate in the cytosol. oxalosuccinate carboxy-lyase (2-oxoglutarate-forming) (EC 1.1.1.42), encoded by AP012330_1_877. KEGG R00268; MetaNetX MNXR105305.
- NADP + D-threo-Isocitric acid ⇌ H+ + NADPH + Oxalosuccinate in the cytosol. Isocitrate:NADP+ oxidoreductase (EC 1.1.1.42), encoded by AP012330_1_877.
- NADP + D-erythro-Isocitric acid ⇌ H+ + NADPH + Oxalosuccinate in the cytosol. Isocitrate:NADP+ oxidoreductase (EC 1.1.1.42), encoded by AP012330_1_877.
- Isocitrate ⇌ H2O + cis-Aconitate in the cytosol. isocitrate hydro-lyase (cis-aconitate-forming) (EC 4.2.1.3), encoded by AP012330_1_1212. KEGG R01900; MetaNetX MNXR95387.
- Citrate ⇌ H2O + cis-Aconitate in the cytosol. citrate hydro-lyase (cis-aconitate-forming) (EC 4.2.1.3), encoded by AP012330_1_1212. KEGG R01325; MetaNetX MNXR95386.
- D-threo-Isocitric acid ⇌ H2O + cis-Aconitate in the cytosol. isocitrate hydro-lyase (cis-aconitate-forming) (EC 4.2.1.3), encoded by AP012330_1_1212.
- D-erythro-Isocitric acid ⇌ H2O + cis-Aconitate in the cytosol. isocitrate hydro-lyase (cis-aconitate-forming) (EC 4.2.1.3), encoded by AP012330_1_1212.
- Citrate ⇌ D-threo-Isocitric acid in the cytosol. citrate hydroxymutase (EC 4.2.1.3), encoded by AP012330_1_1212.
- NADP + D-threo-Isocitric acid → CO2 + NADPH + 2-Oxoglutarate in the cytosol. Isocitrate:NADP+ oxidoreductase (decarboxylating) (EC 1.1.1.42), encoded by AP012330_1_877.
- Citrate ⇌ D-erythro-Isocitric acid in the cytosol. citrate hydroxymutase (EC 4.2.1.3), encoded by AP012330_1_1212.
- NADP + D-erythro-Isocitric acid → CO2 + NADPH + 2-Oxoglutarate in the cytosol. Isocitrate:NADP+ oxidoreductase (decarboxylating) (EC 1.1.1.42), encoded by AP012330_1_877.
- L-Malate ⇌ H2O + Fumarate in the cytosol. (S)-malate hydro-lyase (fumarate-forming) (EC 4.2.1.2), no gene assigned. KEGG R01082; MetaNetX MNXR99705.
- Fumarate + Menaquinol 8 → Succinate + Menaquinone 8 in the cytosol. fumarate reductase (EC 1.3.5.1), encoded by AP012330_1_652.
- Succinate + Ubiquinone-8 → Fumarate + Ubiquinol-8 in the cytosol. fumarate reductase complex (i.e. FRD, involved in anaerobic respiration, repressed in aerobic respiration) (EC 1.3.5.1), encoded by AP012330_1_652.
- Fumarate + 2-Demethylmenaquinol 8 → Succinate + 2-Demethylmenaquinone 8 in the cytosol. fumarate reductase (EC 1.3.5.1), encoded by AP012330_1_652.
- Succinate + Ubiquinone-6 → Fumarate + Ubiquinol-6 in the cytosol. Succinic dehydrogenase (EC 1.3.5.1), encoded by AP012330_1_652.
- Fumarate + Menaquinol6 → Succinate + Menaquinone6 in the cytosol. fumarate reductase (EC 1.3.5.1), encoded by AP012330_1_652.
- Fumarate [cytosol] + mql7 [extracellular space] ⇌ Succinate [cytosol] + Menaquinone 7 [extracellular space]. succinate dehydrogenase (menaquinol 7:0 proton) (EC 1.3.5.1), encoded by AP012330_1_652.
- L-Malate + Menaquinone6 → Oxaloacetate + Menaquinol6 in the cytosol. MDH4 (EC 1.1.5.4), no gene assigned.
- Fumarate [cytosol] + methymenaquinol 7 [extracellular space] → Succinate [cytosol] + methylmenaquinone 7 [extracellular space]. succinate dehydrogenase (methylmenaquinol 7: 0proton) (EC 1.3.5.1), encoded by AP012330_1_652.
- L-Malate + Menaquinone 8 → Oxaloacetate + Menaquinol 8 in the cytosol. Malate dehydrogenase (menaquinone 8 as acceptor) (EC 1.1.5.4), no gene assigned.
- L-Malate + Ubiquinone-8 → Oxaloacetate + Ubiquinol-8 in the cytosol. FAD-dependent malate dehydrogenase (EC 1.1.5.4), no gene assigned.

Genes: AP012330_1_877, AP012330_1_484, AP012330_1_1212, AP012330_1_652

Subsystem: TCA cycle VII (acetate-producers)